Miscellaneous in Streptococcus mutans NV1996
Subsystem of AGORA2 Streptococcus mutans NV1996, a genome-scale metabolic model of Streptococcus mutans NV1996, version 2.01. It holds 6 reactions and 10 genes.

reaction | equation | compartment | EC | gene rule | PMID
D-Glyceraldehyde 3-phosphate phosphatase | L-arginine + Glyceraldehyde 3-phosphate <-> H+ + L-N2-(2-Carboxyethyl)arginine + phosphate | cytosol | - | WP_002266964.1 or WP_002273074.1 or SMU77_RS02515 or SMU77_RS07210 | -
Carboxylic Acid Dissociation | CO2 + H2O <-> H+ + Bicarbonate | cytosol | 4.2.1.1 | (SMU77_RS06115 or WP_002291008.1 or SMU77_RS07570) or WP_002262519.1 | -
alcohol:NAD+ oxidoreductase | 2-Hydroxymethylnaphthalene + NAD+ <-> 2-Naphthaldehyde + H+ + NADH | cytosol | - | SMU77_RS01265 or SMU77_RS01470 | -
alcohol:NAD+ oxidoreductase | 1-Hydroxymethylnaphthalene + NAD+ <-> 1-Naphthaldehyde + H+ + NADH | cytosol | - | SMU77_RS01470 or SMU77_RS01265 | -
primary_alcohol:NAD+ oxidoreductase | Primary alcohol + NAD+ <-> Aldehyde + H+ + NADH | cytosol | - | SMU77_RS01470 or SMU77_RS01265 | -
Secondary_alcohol:NAD+ oxidoreductase | Secondary alcohol + NAD+ <-> H+ + Ketone + NADH | cytosol | - | SMU77_RS01265 or SMU77_RS01470 | -

Genes: WP_002266964.1, WP_002273074.1, SMU77_RS02515, SMU77_RS07210, SMU77_RS06115, WP_002291008.1, SMU77_RS07570, WP_002262519.1, SMU77_RS01265, SMU77_RS01470